Cardiolipin Biosynthesis CL(16:0/16:0/22:6(4Z,7Z,10Z,13Z,16Z,19Z)/18:2(9Z,12Z)) (SMP0092520, PW093541)

Organism: Rattus norvegicus
Category: Metabolic

Description
Cardiolipin (CL) is an important component of the inner mitochondrial membrane where it constitutes about 20% of the total lipid composition. It is essential for the optimal function of numerous enzymes that are involved in mitochondrial energy metabolism (Wikipedia). Cardiolipin biosynthesis occurs mainly in the mitochondria, but there also exists an alternative synthesis route for CDP-diacylglycerol that takes place in the endoplasmic reticulum. This second route may supplement this pathway. All membrane-localized enzymes are coloured dark green in the image. First, dihydroxyacetone phosphate (or glycerone phosphate) from glycolysis is used by the cytosolic enzyme glycerol-3-phosphate dehydrogenase [NAD(+)] to synthesize sn-glycerol 3-phosphate. Second, the mitochondrial outer membrane enzyme glycerol-3-phosphate acyltransferase esterifies an acyl-group to the sn-1 position of sn-glycerol 3-phosphate to form 1-acyl-sn-glycerol 3-phosphate (lysophosphatidic acid or LPA). Third, the enzyme 1-acyl-sn-glycerol-3-phosphate acyltransferase converts LPA into phosphatidic acid (PA or 1,2-diacyl-sn-glycerol 3-phosphate) by esterifying an acyl-group to the sn-2 position of the glycerol backbone. PA is then transferred to the inner mitochondrial membrane to continue cardiolipin synthesis. Fourth, magnesium-dependent phosphatidate cytidylyltransferase catalyzes the conversion of PA into CDP-diacylglycerol. Fifth, CDP-diacylglycerol--glycerol-3-phosphate 3-phosphatidyltransferase synthesizes phosphatidylglycerophosphate (PGP). Sixth, phosphatidylglycerophosphatase and protein-tyrosine phosphatase dephosphorylates PGP to form phosphatidylglycerol (PG). Last, cardiolipin synthase catalyzes the synthesis of cardiolipin by transferring a phosphatidyl group from a second CDP-diacylglycerol to PG. It requires a divalent metal cation cofactor.

Reactions
1. NADH + Dihydroxyacetone phosphate + Hydrogen Ion => NAD + Glycerol 3-phosphate; catalyst: Glycerol-3-phosphate dehydrogenase [NAD(+)], cytoplasmic (Gpd1l)
2. Palmityl-CoA + Glycerol 3-phosphate => Coenzyme A + LPA(16:0/0:0); catalyst: Glycerol-3-phosphate acyltransferase 2, mitochondrial (Gpat2)
3. Palmityl-CoA + LPA(16:0/0:0) => Coenzyme A + PA(16:0/16:0); catalyst: 1-acylglycerol-3-phosphate O-acyltransferase 1
4. Transport: PA(16:0/16:0) [Mitochondrial Outer Membrane] => PA(16:0/16:0) [Mitochondrial Inner Membrane]
5. Cytidine triphosphate + PA(16:0/16:0) => Pyrophosphate + CDP-DG(16:0/16:0); catalyst: Phosphatidate cytidylyltransferase (Cds2); EC 2.7.7.41
6. Glycerol 3-phosphate + CDP-DG(16:0/16:0) => Cytidine monophosphate + PGP(16:0/16:0); catalyst: CDP-diacylglycerol--glycerol-3-phosphate 3-phosphatidyltransferase (Pgs1); EC 2.7.8.5
7. Water + PGP(16:0/16:0) => PG(16:0/16:0) + Phosphate; catalyst: Phosphatidylglycerophosphatase and protein-tyrosine phosphatase 1 (Ptpmt1)
8. PG(16:0/16:0) + CDP-DG(22:6(4Z,7Z,10Z,13Z,16Z,19Z)/18:2(9Z,12Z)) => Cytidine monophosphate + CL(16:0/16:0/22:6(4Z,7Z,10Z,13Z,16Z,19Z)/18:2(9Z,12Z)); catalyst: Cardiolipin synthase (CMP-forming) (Crls1)

Linked pathways
Glycolysis via Dihydroxyacetone phosphate

Proteins
Phosphatidate cytidylyltransferase (Cds2, G3V8W2); Phosphatidylglycerophosphatase and protein-tyrosine phosphatase 1 (Ptpmt1, G3V7B6); CDP-diacylglycerol--glycerol-3-phosphate 3-phosphatidyltransferase (Pgs1, D4A5W8); Cardiolipin synthase (CMP-forming) (Crls1, Q5U2V5); Glycerol-3-phosphate dehydrogenase [NAD(+)] (Gpd1l, D3ZAP9); Glycerol-3-phosphate acyltransferase 2, mitochondrial (Gpat2, D3ZI76); 1-acylglycerol-3-phosphate O-acyltransferase 1

Metabolites
CDP-DG(16:0/16:0); CDP-DG(22:6(4Z,7Z,10Z,13Z,16Z,19Z)/18:2(9Z,12Z)); CL(16:0/16:0/22:6(4Z,7Z,10Z,13Z,16Z,19Z)/18:2(9Z,12Z)); Coenzyme A; Cytidine monophosphate; Cytidine triphosphate; Dihydroxyacetone phosphate; Glycerol 3-phosphate; Hydrogen Ion; LPA(16:0/0:0); NAD; NADH; PA(16:0/16:0); PG(16:0/16:0); PGP(16:0/16:0); Palmityl-CoA; Phosphate; Pyrophosphate; Water